Cardiolipin Biosynthesis CL(8:0/21:0/24:0/24:0) (SMP0338765)

Organism: Mus musculus
Category: Metabolite Pathway / Metabolic

Description:
Cardiolipin (CL) is an important component of the inner mitochondrial membrane where it constitutes about 20% of the total lipid composition. It is essential for the optimal function of numerous enzymes that are involved in mitochondrial energy metabolism (Wikipedia). Cardiolipin biosynthesis occurs mainly in the mitochondria, but there also exists an alternative synthesis route for CDP-diacylglycerol that takes place in the endoplasmic reticulum. This second route may supplement this pathway. All membrane-localized enzymes are coloured dark green in the image. First, dihydroxyacetone phosphate (or glycerone phosphate) from glycolysis is used by the cytosolic enzyme glycerol-3-phosphate dehydrogenase [NAD(+)] to synthesize sn-glycerol 3-phosphate. Second, the mitochondrial outer membrane enzyme glycerol-3-phosphate acyltransferase esterifies an acyl-group to the sn-1 position of sn-glycerol 3-phosphate to form 1-acyl-sn-glycerol 3-phosphate (lysophosphatidic acid or LPA). Third, the enzyme 1-acyl-sn-glycerol-3-phosphate acyltransferase converts LPA into phosphatidic acid (PA or 1,2-diacyl-sn-glycerol 3-phosphate) by esterifying an acyl-group to the sn-2 position of the glycerol backbone. PA is then transferred to the inner mitochondrial membrane to continue cardiolipin synthesis. Fourth, magnesium-dependent phosphatidate cytidylyltransferase catalyzes the conversion of PA into CDP-diacylglycerol. Fifth, CDP-diacylglycerol--glycerol-3-phosphate 3-phosphatidyltransferase synthesizes phosphatidylglycerophosphate (PGP). Sixth, phosphatidylglycerophosphatase and protein-tyrosine phosphatase dephosphorylates PGP to form phosphatidylglycerol (PG). Last, cardiolipin synthase catalyzes the synthesis of cardiolipin by transferring a phosphatidyl group from a second CDP-diacylglycerol to PG. It requires a divalent metal cation cofactor.

References:
PMID 3027100, PMID 3755721, PMID 3015943, PMID 1721057, PMID 16682971, PMID 16141072